bin23.fa_assembly.RAST.mdl (vicru93/Community-scale-metabolic-modelling-in-AD): Cell Envelope Biosynthesis
Organism: an organism or community that the file does not name
7 reactions and 5 genes.
The model file names no subsystems; reactions are grouped by the subsystem or pathway that their identifiers have in BiGG, VMH, KEGG or MetaCyc, so a group may be only a fragment of its pathway.

reaction | equation | compartment | EC | gene rule | PMID
acyl-[acyl-carrier-protein] synthetase  (n-C16:1) | ATP + ACP + hexadecenoate → PPi + AMP + 2 H+ + Hexadecenoyl-ACP | cytosol | 6.2.1.20 | bin23.fa_assembly.RAST.CDS.2892 and bin23.fa_assembly.RAST.CDS.2892_mRNA | -
3-hydroxyacyl-[acyl-carrier-protein] dehydratase (n-C12:1) | (R)-3-hydroxy-cis-dodec-5-enoyl-[acyl-carrier protein] ⇌ H2O + trans-3-cis-5-dodecenoyl-[acyl-carrier protein] | cytosol | 4.2.1.61 | bin23.fa_assembly.RAST.CDS.1624 and bin23.fa_assembly.RAST.CDS.1624_mRNA | -
laurate-[acyl-carrier-protein] ligase | ATP + ddca + ACP → PPi + AMP + H+ + Dodecanoyl-ACP | cytosol | 6.2.1.20 | bin23.fa_assembly.RAST.CDS.2892 and bin23.fa_assembly.RAST.CDS.2892_mRNA | -
3-hydroxyacyl-[acyl-carrier-protein] dehydratase (n-C18:0) | R-3-Hydroxyoctadecanoyl-acyl-carrierprotein- ⇌ H2O + trans-octadec-2-enoyl-[acyl-carrier protein] | cytosol | 4.2.1.61 | bin23.fa_assembly.RAST.CDS.1624 and bin23.fa_assembly.RAST.CDS.1624_mRNA | -
enoyl-[acyl-carrier-protein] reductase (NADH) (n-C18:0) | NADH + H+ + trans-octadec-2-enoyl-[acyl-carrier protein] ⇌ NAD + Octadecanoyl-ACP | cytosol | 1.3.1.9 | bin23.fa_assembly.RAST.CDS.2893 | -
acyl-[acyl-carrier-protein] synthetase  (n-C14:1) | ATP + ACP + tetradecenoate → PPi + AMP + 2 H+ + Tetradecenoyl-ACP | cytosol | 6.2.1.20 | bin23.fa_assembly.RAST.CDS.2892 and bin23.fa_assembly.RAST.CDS.2892_mRNA | -
3-hydroxyacyl-[acyl-carrier-protein] dehydratase (n-C14:1) | (R)-3-hydroxy-cis-myristol-7-eoyl-[acyl-carrier protein] ⇌ H2O + trans-3-cis-7-myristoleoyl-[acyl-carrier protein] | cytosol | 4.2.1.61 | bin23.fa_assembly.RAST.CDS.1624 and bin23.fa_assembly.RAST.CDS.1624_mRNA | -